Chloroalkane and chloroalkene degradation in Lacticaseibacillus rhamnosus
Subsystem of Lactobacillus rhamnosus LMS2-1 (Tjmoutinho/Lactobacillus), a genome-scale metabolic model of Lacticaseibacillus rhamnosus. It holds 3 reactions and 3 genes.
The model file names no subsystems; reactions are grouped by the subsystem or pathway that their identifiers have in BiGG, VMH, KEGG or MetaCyc, so a group may be only a fragment of its pathway.

reaction | equation | compartment | EC | gene rule | PMID
trans-3-Chloro-2-propene-1-ol:NAD+ oxidoreductase | NAD + trans-3-Chloro-2-propene-1-ol ⇌ NADH + H+ + 3-Chloroallyl aldehyde | cytosol | 1.1.1.1 | 525361_._3_._peg_._1177 or 525361_._3_._peg_._1869 | -
cis-3-Chloro-2-propene-1-ol:NAD+ oxidoreductase | NAD + cis-3-Chloro-2-propene-1-ol ⇌ NADH + H+ + cis-3-Chloroallyl aldehyde | cytosol | 1.1.1.1 | 525361_._3_._peg_._1177 or 525361_._3_._peg_._1869 | -
dichloromethane chloride-lyase (adding H2O; chloride-hydrolysing; formaldehyde-forming) | H2O + Dichloromethane ⇌ Formaldehyde + 2 H+ + 2 Cl- | cytosol | 4.5.1.3 | 525361_._3_._peg_._825 | -

Genes: 525361_._3_._peg_._1177, 525361_._3_._peg_._1869, 525361_._3_._peg_._825